# Tyrosine metabolism - Bacillus mycoides ATCC 6462
KEGG pathway bmyo00350
Organism: Bacillus mycoides ATCC 6462 (Prokaryotes > Bacteria > Bacilli > Bacillus)
Genes are placed on KEGG's reference pathway by orthology. The organism may not use every step.
Class: Metabolism > Amino acid metabolism

Reactions
  L-Tyrosine <=> 3-(4-Hydroxyphenyl)pyruvate. L-Tyrosine + 2-Oxoglutarate <=> 3-(4-Hydroxyphenyl)pyruvate + L-Glutamate (R00734, EC 2.6.1.1, 2.6.1.9). Catalysed by aspartate aminotransferase: BG05_4346; histidinol-phosphate aminotransferase: hisC (BG05_3070), hisC (BG05_4373).
  3-(4-Hydroxyphenyl)pyruvate => Homogentisate. 3-(4-Hydroxyphenyl)pyruvate + Oxygen <=> Homogentisate + CO2 (R02521, EC 1.13.11.27). Catalysed by 4-hydroxyphenylpyruvate dioxygenase: hppD (BG05_248).
  Homogentisate => 4-Maleylacetoacetate. Homogentisate + Oxygen <=> 4-Maleylacetoacetate (R02519, EC 1.13.11.5). Catalysed by homogentisate 1,2-dioxygenase: BG05_246.
  3,4-Dihydroxyphenylacetate => Homovanillate. S-Adenosyl-L-methionine + 3,4-Dihydroxyphenylacetate <=> S-Adenosyl-L-homocysteine + Homovanillate (R03304, EC 2.1.1.6). Catalysed by catechol O-methyltransferase: BG05_4022.
  Tyramine => 4-Hydroxyphenylacetaldehyde. Tyramine + H2O + Oxygen <=> 4-Hydroxyphenylacetaldehyde + Ammonia + Hydrogen peroxide (R02382, EC 1.4.3.4). Catalysed by monoamine oxidase: BG05_3969, BG05_4060.
  4-Hydroxyphenylacetaldehyde => 4-Hydroxyphenylethanol. 4-Hydroxyphenylethanol + NAD+ <=> 4-Hydroxyphenylacetaldehyde + NADH + H+ (R04304, EC 1.1.1.90). Catalysed by aryl-alcohol dehydrogenase: BG05_2376.
  Succinate semialdehyde => Succinate. Succinate semialdehyde + NAD+ + H2O <=> Succinate + NADH + H+ (R00713, EC 1.2.1.16). Catalysed by succinate-semialdehyde dehydrogenase / glutarate-semialdehyde dehydrogenase: BG05_142.
  Succinate semialdehyde => Succinate. Succinate semialdehyde + NADP+ + H2O <=> Succinate + NADPH + H+ (R00714, EC 1.2.1.16, 1.2.1.79). Catalysed by succinate-semialdehyde dehydrogenase / glutarate-semialdehyde dehydrogenase: BG05_142.
  Dopamine => 3,4-Dihydroxyphenylacetaldehyde. Dopamine + H2O + Oxygen <=> 3,4-Dihydroxyphenylacetaldehyde + Ammonia + Hydrogen peroxide (R04300, EC 1.4.3.4). Catalysed by monoamine oxidase: BG05_3969, BG05_4060.
  Dopamine => 3-Methoxytyramine. S-Adenosyl-L-methionine + Dopamine <=> S-Adenosyl-L-homocysteine + 3-Methoxytyramine (R04301, EC 2.1.1.6). Catalysed by catechol O-methyltransferase: BG05_4022.
  3-Methoxytyramine => 3-Methoxy-4-hydroxyphenylacetaldehyde. 3-Methoxytyramine + H2O + Oxygen <=> 3-Methoxy-4-hydroxyphenylacetaldehyde + Hydrogen peroxide + Ammonia (R04890, EC 1.4.3.4). Catalysed by monoamine oxidase: BG05_3969, BG05_4060.
  L-Noradrenaline => 3,4-Dihydroxymandelaldehyde. L-Noradrenaline + H2O + Oxygen <=> 3,4-Dihydroxymandelaldehyde + Ammonia + Hydrogen peroxide (R02532, EC 1.4.3.4). Catalysed by monoamine oxidase: BG05_3969, BG05_4060.
  3,4-Dihydroxymandelate <=> 3-Methoxy-4-hydroxymandelate. S-Adenosyl-L-methionine + 3,4-Dihydroxymandelate <=> S-Adenosyl-L-homocysteine + 3-Methoxy-4-hydroxymandelate (R04887, EC 2.1.1.6). Catalysed by catechol O-methyltransferase: BG05_4022.
  L-Noradrenaline => L-Normetanephrine. S-Adenosyl-L-methionine + L-Noradrenaline <=> S-Adenosyl-L-homocysteine + L-Normetanephrine (R02534, EC 2.1.1.6). Catalysed by catechol O-methyltransferase: BG05_4022.
  L-Normetanephrine => 3-Methoxy-4-hydroxyphenylglycolaldehyde. L-Normetanephrine + H2O + Oxygen <=> 3-Methoxy-4-hydroxyphenylglycolaldehyde + Ammonia + Hydrogen peroxide (R04893, EC 1.4.3.4). Catalysed by monoamine oxidase: BG05_3969, BG05_4060.
  L-Adrenaline => 3,4-Dihydroxymandelaldehyde. L-Adrenaline + H2O + Oxygen <=> 3,4-Dihydroxymandelaldehyde + Methylamine + Hydrogen peroxide (R02919, EC 1.4.3.4). Catalysed by monoamine oxidase: BG05_3969, BG05_4060.
  L-Adrenaline => L-Metanephrine. S-Adenosyl-L-methionine + L-Adrenaline <=> S-Adenosyl-L-homocysteine + L-Metanephrine (R02920, EC 2.1.1.6). Catalysed by catechol O-methyltransferase: BG05_4022.
  L-Metanephrine => 3-Methoxy-4-hydroxyphenylglycolaldehyde. L-Metanephrine + H2O + Oxygen <=> 3-Methoxy-4-hydroxyphenylglycolaldehyde + Hydrogen peroxide + Methylamine (R04894, EC 1.4.3.4). Catalysed by monoamine oxidase: BG05_3969, BG05_4060.
  3,4-Dihydroxyphenylethyleneglycol <=> 3,4-Dihydroxymandelaldehyde. 3,4-Dihydroxyphenylethyleneglycol + NAD+ <=> 3,4-Dihydroxymandelaldehyde + NADH + H+ (R04880, EC 1.1.1.1). Catalysed by alcohol dehydrogenase: BG05_2495, BG05_3810; acetaldehyde dehydrogenase / alcohol dehydrogenase: BG05_1655; alcohol dehydrogenase, propanol-preferring: BG05_3771.
  3,4-Dihydroxyphenylethyleneglycol => 3-Methoxy-4-hydroxyphenylethyleneglycol. S-Adenosyl-L-methionine + 3,4-Dihydroxyphenylethyleneglycol <=> S-Adenosyl-L-homocysteine + 3-Methoxy-4-hydroxyphenylethyleneglycol (R04881, EC 2.1.1.6). Catalysed by catechol O-methyltransferase: BG05_4022.
